One subsystem of metaCyc (sthiele/pyasp), a genome-scale metabolic model of an organism or community that the file does not name: 6 reactions.
The model file names no subsystems; reactions are grouped by the subsystem or pathway that their identifiers have in BiGG, VMH, KEGG or MetaCyc, so a group may be only a fragment of its pathway.

1. sulfomethyl thiazolidine synthase
   sulfoacetaldehyde: C2H3O4S + L-cysteine: C3H7NO2S <=> H+: H + 2-(sulfomethyl)thiazolidine-4-carboxylate: C5H7NO5S2 + H2O: H2O  (CCO-CYTOSOL)

2. R233-RXN
   2-(sulfomethyl)thiazolidine-4-carboxylate: C5H7NO5S2 + 2 H+: H + a reduced electron acceptor: H2an oxidized electron acceptor <=> sulfoethylcysteine: C5H10NO5S2 + an oxidized electron acceptor:  (CCO-CYTOSOL)

3. coenzyme M synthase
   sulfoethylcysteine: C5H10NO5S2 + H2O: H2O <=> H+: H + ammonia: H3N + coenzyme M: C2H5O3S2 + pyruvate: C3H3O3  (CCO-CYTOSOL)

4. (R)-2-hydroxyacid:NAD+ oxidoreductase
   (2R)-3-sulfolactate: C3H4O6S + NAD+: C21H26N7O14P2 <=> H+: H + 3-sulfopyruvate: C3H2O6S + NADH: C21H27N7O14P2  (CCO-CYTOSOL)

5. sulfopyruvate carboxy-lyase
   H+: H + 3-sulfopyruvate: C3H2O6S <=> sulfoacetaldehyde: C2H3O4S + CO2: CO2  (CCO-CYTOSOL)

6. (R)-2-phospho-3-sulfolactate phosphohydrolase
   (2R)-phospho-3-sulfolactate: C3H3O9PS + H2O: H2O <=> (2R)-3-sulfolactate: C3H4O6S + phosphate: HO4P  (CCO-CYTOSOL)

Subsystem: coenzyme M biosynthesis I